Phenylalanine, tyrosine and tryptophan biosynthesis in Yarrowia lipolytica CLIB122
Subsystem of Model Exported from COBRA Toolbox (Ampholyt/ppa-yli-comparison), a genome-scale metabolic model of Yarrowia lipolytica CLIB122. It holds 23 reactions and 17 genes.

1. L-Phenylalanine:2-oxoglutarate aminotransferase, EC 2.6.1.5
   2-Oxoglutarate + L-Phenylalanine ⇌ L-Glutamate + Phenylpyruvate  (cytoplasm)
   Genes: YALI0E20977g

2. L-tyrosine:2-oxoglutarate aminotransferase, EC 2.6.1.5
   2-Oxoglutarate + L-Tyrosine ⇌ L-Glutamate + 3-(4-Hydroxyphenyl)pyruvate  (cytoplasm)
   Genes: YALI0E20977g

3. L-Phenylalanine:2-oxoglutarate aminotransferase, EC 1.1.1.67
   2-Oxoglutarate + L-Phenylalanine ⇌ L-Glutamate + Phenylpyruvate  (cytoplasm)

4. L-Phenylalanine:2-oxoglutarate aminotransferase, EC 2.6.1.5
   2-Oxoglutarate + L-Phenylalanine ⇌ L-Glutamate + Phenylpyruvate  (cytoplasm)
   Genes: YALI0B02178g or YALI0F29337g

5. L-tyrosine:2-oxoglutarate aminotransferase, EC 2.6.1.5
   2-Oxoglutarate + L-Tyrosine ⇌ L-Glutamate + 3-(4-Hydroxyphenyl)pyruvate  (cytoplasm)
   Genes: YALI0E01254g

6. L-tyrosine:2-oxoglutarate aminotransferase, EC 2.6.1.5
   2-Oxoglutarate + L-Tyrosine ⇌ L-Glutamate + 3-(4-Hydroxyphenyl)pyruvate  (cytoplasm)
   Genes: YALI0B02178g or YALI0F29337g

7. prephenate hydro-lyase (decarboxylating; phenylpyruvate-forming), EC 4.2.1.51
   H+ + Prephenate ⇌ H2O + CO2 + Phenylpyruvate  (cytoplasm)
   Genes: YALI0B17336g

8. N-(5-Phospho-D-ribosyl)anthranilate:pyrophosphate phosphoribosyl-transferase, EC 2.4.2.18
   Diphosphate + N-(5-Phospho-D-ribosyl)anthranilate ⇌ 5-Phospho-alpha-D-ribose 1-diphosphate + Anthranilate  (cytoplasm)
   Genes: YALI0D27170g

9. Phosphoenolpyruvate:D-erythrose-4-phosphate C-(1-carboxyvinyl)transferase (phosphate hydrolysing, 2-carboxy-2-oxoethyl-forming), EC 2.5.1.54
   H2O + Phosphoenolpyruvate + D-Erythrose 4-phosphate → Orthophosphate + 2-Dehydro-3-deoxy-D-arabino-heptonate 7-phosphate  (cytoplasm)
   Genes: YALI0B20020g or YALI0B22440g or YALI0C06952g

10. 2-Dehydro-3-deoxy-D-arabino-heptonate 7-phosphate phosphate-lyase (cyclyzing), EC 4.2.3.4
   2-Dehydro-3-deoxy-D-arabino-heptonate 7-phosphate → Orthophosphate + 3-Dehydroquinate  (cytoplasm)
   Genes: YALI0F12639g

11. 3-Dehydroquinate hydro-lyase, EC 4.2.1.10
   3-Dehydroquinate ⇌ H2O + 3-Dehydroshikimate  (cytoplasm)
   Genes: YALI0F12639g

12. Shikimate:NADP+ 3-oxidoreductase, EC 1.1.1.25
   H+ + NADPH + 3-Dehydroshikimate → NADP+ + Shikimate  (cytoplasm)
   Genes: YALI0F12639g

13. ATP:shikimate 3-phosphotransferase, EC 2.7.1.71
   ATP + Shikimate → H+ + ADP + Shikimate 3-phosphate  (cytoplasm)
   Genes: YALI0F12639g

14. Phosphoenolpyruvate:3-phosphoshikimate 5-O-(1-carboxyvinyl)-transferase, EC 2.5.1.19
   Phosphoenolpyruvate + Shikimate 3-phosphate ⇌ Orthophosphate + 5-O-(1-Carboxyvinyl)-3-phosphoshikimate  (cytoplasm)
   Genes: YALI0F12639g

15. 5-O-(1-Carboxyvinyl)-3-phosphoshikimate phosphate-lyase (chorismate-forming), EC 4.2.3.5
   5-O-(1-Carboxyvinyl)-3-phosphoshikimate → Orthophosphate + Chorismate  (cytoplasm)
   Genes: YALI0D17930g

16. Chorismate pyruvate-lyase (amino-accepting), EC 4.1.3.27
   L-Glutamine + Chorismate → H+ + L-Glutamate + Pyruvate + Anthranilate  (cytoplasm)
   Genes: YALI0D11110g or YALI0E14751g

17. Chorismate pyruvatemutase, EC 5.4.99.5
   Chorismate ⇌ Prephenate  (cytoplasm)
   Genes: YALI0B17336g or YALI0E17479g

18. Prephenate:NADP+ oxidoreductase(decarboxylating), EC 1.3.1.13
   NADP+ + Prephenate → NADPH + CO2 + 3-(4-Hydroxyphenyl)pyruvate  (cytoplasm)
   Genes: YALI0F17644g

19. N-(5-Phospho-beta-D-ribosyl)anthranilate ketol-isomerase
   N-(5-Phospho-D-ribosyl)anthranilate ⇌ 1-(2-Carboxyphenylamino)-1-deoxy-D-ribulose 5-phosphate  (cytoplasm)

20. 1-(2-Carboxyphenylamino)-1-deoxy-D-ribulose-5-phosphate carboxy-lyase(cyclizing), EC 4.1.1.48
   H+ + 1-(2-Carboxyphenylamino)-1-deoxy-D-ribulose 5-phosphate ⇌ H2O + CO2 + Indoleglycerol phosphate  (cytoplasm)
   Genes: YALI0D11110g

21. L-serine hydro-lyase [adding 1-C-(indol-3-yl)glycerol 3-phosphate; L-tryptophan and glyceraldehyde-3-phosphate-forming], EC 4.2.1.20
   L-Serine + Indoleglycerol phosphate → H2O + D-Glyceraldehyde 3-phosphate + L-Tryptophan  (cytoplasm)
   Genes: YALI0F24893g

22. L-Phenylalanine:2-oxoglutarate aminotransferase, EC 2.7.7.3
   2-Oxoglutarate + L-Phenylalanine ⇌ L-Glutamate + Phenylpyruvate  (mitochondrion)
   Genes: YALI0D19426g

23. L-tyrosine:2-oxoglutarate aminotransferase, EC 2.6.1.5
   2-Oxoglutarate + L-Tyrosine ⇌ L-Glutamate + 3-(4-Hydroxyphenyl)pyruvate  (mitochondrion)
   Genes: YALI0E20977g

Genes: YALI0E20977g, YALI0D11110g, YALI0E14751g, YALI0D27170g, YALI0B17336g, YALI0D17930g, YALI0E17479g, YALI0F17644g, YALI0B20020g, YALI0B22440g, YALI0C06952g, YALI0F12639g, YALI0F24893g, YALI0B02178g, YALI0F29337g, YALI0E01254g, YALI0D19426g